De Novo Triacylglycerol Biosynthesis TG(18:0/24:0/20:0) (SMP0018372, PW019247)

Organism: Homo sapiens
Category: Metabolic

Summary:
A triglyceride (TG, triacylglycerol, TAG, or triacylglyceride) is an ester derived from glycerol and three fatty acids. Triglycerides are the main constituents of body fat in humans and other animals, as well as vegetable fat. They are also present in the blood to enable the bidirectional transference of adipose fat and blood glucose from the liver, and are a major component of human skin oils. (Wikipedia) De novo biosynthesis of triglycerides is also known as the phosphatidic acid pathway, and it is mainly associated with the liver and adipose tissue. All membrane-localized enzymes are coloured dark green in the image. First, dihydroxyacetone phosphate (or glycerone phosphate) from glycolysis is used by the cytosolic enzyme glycerol-3-phosphate dehydrogenase [NAD(+)] to synthesize sn-glycerol 3-phosphate. Second, the mitochondrial outer membrane enzyme glycerol-3-phosphate acyltransferase esterifies an acyl-group to the sn-1 position of sn-glycerol 3-phosphate to form 1-acyl-sn-glycerol 3-phosphate (lysophosphatidic acid or LPA). The next three steps are localized to the endoplasmic reticulum membrane. The enzyme 1-acyl-sn-glycerol-3-phosphate acyltransferase converts LPA into phosphatidic acid (1,2-diacyl-sn-glycerol 3-phosphate) by esterifying an acyl-group to the sn-2 position of the glycerol backbone. Next, magnesium-dependent phosphatidate phosphatase catalyzes the conversion of phosphatidic acid into diacylglycerol. Last, the enzyme diacylglycerol O-acyltransferase synthesizes triacylglycerol from diacylglycerol and a fatty acyl-CoA.

Proteins:
Glycerol-3-phosphate acyltransferase 1, mitochondrial (GPAM, Q9HCL2); Glycerol-3-phosphate dehydrogenase [NAD(+)], cytoplasmic (GPD1, P21695); 1-acyl-sn-glycerol-3-phosphate acyltransferase alpha (AGPAT1, Q99943); Diacylglycerol O-acyltransferase 1 (DGAT1, O75907); Phosphatidate phosphatase LPIN1 (LPIN1, Q14693)

Metabolites:
Coenzyme A; DG(18:0/24:0/0:0); Dihydroxyacetone phosphate; Eicosanoyl-CoA; Glycerol 3-phosphate; Hydrogen Ion; LPA(18:0/0:0); NAD; NADH; PA(18:0/24:0); Phosphate; Stearoyl-CoA; TG(18:0/24:0/20:0); Tetracosanoyl-CoA; Water

Reactions and transport:
1. NADH + Dihydroxyacetone phosphate + Hydrogen Ion => NAD + Glycerol 3-phosphate; enzyme: Glycerol-3-phosphate dehydrogenase [NAD(+)], cytoplasmic (GPD1)
2. Stearoyl-CoA + Glycerol 3-phosphate => Coenzyme A + LPA(18:0/0:0); enzyme: Glycerol-3-phosphate acyltransferase 1, mitochondrial (GPAM)
3. Tetracosanoyl-CoA + LPA(18:0/0:0) => Coenzyme A + PA(18:0/24:0); enzyme: 1-acyl-sn-glycerol-3-phosphate acyltransferase alpha (AGPAT1)
4. Water + PA(18:0/24:0) => DG(18:0/24:0/0:0) + Phosphate; enzyme: Phosphatidate phosphatase LPIN1 (LPIN1)
5. Eicosanoyl-CoA + DG(18:0/24:0/0:0) => TG(18:0/24:0/20:0) + Coenzyme A; enzyme: Diacylglycerol O-acyltransferase 1 (DGAT1)

Linked pathways:
Glycolysis via Dihydroxyacetone phosphate

References:
PMID 18238778, PMID 21873652, PMID 16214399, PMID 8944226, PMID 24549054, PMID 7772607, PMID 14702039, PMID 17974005